Fatty acid biosynthesis in Prevotella fusca JCM 17724
Subsystem of KBase model GCF_001262015.1, a genome-scale metabolic model of Prevotella fusca JCM 17724. It holds 28 reactions and 10 genes.
The model file names no subsystems; reactions are grouped by the subsystem or pathway that their identifiers have in BiGG, VMH, KEGG or MetaCyc, so a group may be only a fragment of its pathway.

- NADH + 2 H+ + (2E)-Dodecenoyl-[acp] → NAD + Dodecanoyl-ACP in the cytosol. Dodecanoyl-[acyl-carrier protein]:malonyl-CoA C-acyltransferase(decarboxylating, oxoacyl- and enoyl-reducing) (EC 1.3.1.9, 2.3.1.86), encoded by ADJ77_RS07160.
- Dodecanoyl-ACP + Malonyl-acyl-carrierprotein- → CO2 + 3-oxotetradecanoyl-acp + ACP in the cytosol. dodecanoyl-[acyl-carrier-protein]:malonyl-[acyl-carrier-protein] C-acyltransferase (decarboxylating) (EC 2.3.1.179, 2.3.1.180, 2.3.1.41), encoded by ADJ77_RS06460 and ADJ77_RS00360.
- NADP + HMA ⇌ NADPH + 3-oxotetradecanoyl-acp in the cytosol. (3R)-3-Hydroxytetradecanoyl-[acyl-carrier-protein]:NADP+ oxidoreductase (EC 1.1.1.100, 2.3.1.85, 2.3.1.86), encoded by ADJ77_RS09450 and ADJ77_RS09460.
- CoA + H+ + hexadecanoyl-acp ⇌ Palmitoyl-CoA + ACP in the cytosol. [Acyl-carrier-protein] acetyltransferase, encoded by ADJ77_RS09755.
- H+ + Malonyl-CoA + ACP ⇌ CoA + Malonyl-acyl-carrierprotein- in the cytosol. Malonyl-CoA:[acyl-carrier-protein] S-malonyltransferase (EC 2.3.1.39, 2.3.1.85, 2.3.1.86), encoded by ADJ77_RS09755.
- Butyryl-ACP + Malonyl-acyl-carrierprotein- → CO2 + 3-Oxohexanoyl-[acp] + ACP in the cytosol. butyryl-[acyl-carrier protein]:malonyl-[acyl-carrier-protein] C-acyltransferase (decarboxylating) (EC 2.3.1.179, 2.3.1.180, 2.3.1.41), encoded by ADJ77_RS06460 and ADJ77_RS00360.
- NADP + D-3-Hydroxyhexanoyl-[acp] ⇌ NADPH + 3-Oxohexanoyl-[acp] in the cytosol. (3R)-3-Hydroxyhexanoyl-[acyl-carrier-protein]:NADP+ oxidoreductase (EC 1.1.1.100, 2.3.1.85, 2.3.1.86), encoded by ADJ77_RS09450 and ADJ77_RS09460.
- Acetyl-CoA + ACP ⇌ CoA + Acetyl-ACP in the cytosol. acetyl-CoA:[acyl-carrier-protein] S-acetyltransferase (EC 2.3.1.179, 2.3.1.180, 2.3.1.38), encoded by ADJ77_RS06460 and ADJ77_RS00360.
- Malonyl-acyl-carrierprotein- + Acetyl-ACP → CO2 + Acetoacetyl-ACP + ACP in the cytosol. Acyl-[acyl-carrier-protein]:malonyl-[acyl-carrier-protein] C-acyltransferase (decarboxylating) (EC 2.3.1.179, 2.3.1.180, 2.3.1.41), encoded by ADJ77_RS06460 and ADJ77_RS00360.
- NADP + (R)-3-Hydroxybutanoyl-[acyl-carrier protein] ⇌ NADPH + Acetoacetyl-ACP in the cytosol. (3R)-3-Hydroxybutanoyl-[acyl-carrier protein]:NADP+ oxidoreductase (EC 1.1.1.100, 2.3.1.85, 2.3.1.86), encoded by ADJ77_RS09450 and ADJ77_RS09460.
- H2O + 2 NADP + CO2 + Myristoyl-ACP + ACP → 2 NADPH + 2 H+ + Dodecanoyl-ACP + Malonyl-acyl-carrierprotein- in the cytosol. fatty-acyl-ACP synthase (n-C14:0ACP), mitochondrial, no gene assigned.
- H+ + Hexanoyl-ACP + Malonyl-acyl-carrierprotein- → CO2 + 3-oxooctanoyl-acp + ACP in the cytosol. hexanoyl-[acyl-carrier protein]:malonyl-[acyl-carrier-protein] C-acyltransferase (decarboxylating) (EC 2.3.1.179, 2.3.1.180, 2.3.1.41), encoded by ADJ77_RS06460 and ADJ77_RS00360.
- NADP + (R)-3-Hydroxyoctanoyl-[acyl-carrier protein] ⇌ NADPH + H+ + 3-oxooctanoyl-acp in the cytosol. (3R)-3-Hydroxyoctanoyl-[acyl-carrier-protein]:NADP+ oxidoreductase (EC 1.1.1.100, 2.3.1.85, 2.3.1.86), encoded by ADJ77_RS09450 and ADJ77_RS09460.
- Decanoyl-ACP + Malonyl-acyl-carrierprotein- → CO2 + 3-oxododecanoyl-acp + ACP in the cytosol. Decanoyl-[acyl-carrier protein]:malonyl-[acyl-carrier-protein] C-acyltransferase (decarboxylating) (EC 2.3.1.179, 2.3.1.180, 2.3.1.41), encoded by ADJ77_RS06460 and ADJ77_RS00360.
- NADP + D-3-Hydroxydodecanoyl-[acp] ⇌ NADPH + 3-oxododecanoyl-acp in the cytosol. (3R)-3-Hydroxydodecanoyl-[acyl-carrier-protein]:NADP+ oxidoreductase (EC 1.1.1.100, 2.3.1.85, 2.3.1.86), encoded by ADJ77_RS09450 and ADJ77_RS09460.
- Myristoyl-ACP + Malonyl-acyl-carrierprotein- → CO2 + 3-oxohexadecanoyl-acp + ACP in the cytosol. Tetradecanoyl-[acyl-carrier protein]:malonyl-[acyl-carrier-protein] C-acyltransferase (decarboxylating) (EC 2.3.1.179, 2.3.1.180, 2.3.1.41), encoded by ADJ77_RS06460 and ADJ77_RS00360.
- NADP + R-3-hydroxypalmitoyl-acyl-carrierprotein- ⇌ NADPH + 3-oxohexadecanoyl-acp in the cytosol. (3R)-3-Hydroxypalmitoyl-[acyl-carrier-protein]:NADP+ oxidoreductase (EC 1.1.1.100, 2.3.1.85, 2.3.1.86), encoded by ADJ77_RS09450 and ADJ77_RS09460.
- Octanoyl-ACP + Malonyl-acyl-carrierprotein- → CO2 + 3-oxodecanoyl-acp + ACP in the cytosol. Octanoyl-[acyl-carrier protein]:malonyl-[acyl-carrier-protein] C-acyltransferase (decarboxylating) (EC 2.3.1.179, 2.3.1.180, 2.3.1.41), encoded by ADJ77_RS06460 and ADJ77_RS00360.
- NADP + (R)-3-Hydroxydecanoyl-[acyl-carrier protein] ⇌ NADPH + H+ + 3-oxodecanoyl-acp in the cytosol. (3R)-3-Hydroxydecanoyl-[acyl-carrier-protein]:NADP+ oxidoreductase (EC 1.1.1.100, 2.3.1.85, 2.3.1.86), encoded by ADJ77_RS09450 and ADJ77_RS09460.
- NADH + 2 H+ + (2E)-Decenoyl-[acp] → NAD + Decanoyl-ACP in the cytosol. Decanoyl-[acyl-carrier protein]:malonyl-CoA C-acyltransferase(decarboxylating, oxoacyl- and enoyl-reducing) (EC 1.3.1.9, 2.3.1.86), encoded by ADJ77_RS07160.
- NADH + 2 H+ + But-2-enoyl-[acyl-carrier protein] → NAD + Butyryl-ACP in the cytosol. Butyryl-[acyl-carrier protein]:malonyl-CoA C-acyltransferase(decarboxylating, oxoacyl- and enoyl-reducing) (EC 1.3.1.9, 2.3.1.86), encoded by ADJ77_RS07160.
- NADH + H+ + (2E)-Octadecenoyl-[acp] ⇌ NAD + Stearoyl-[acyl-carrier protein] in the cytosol. rxn07579 (EC 1.3.1.-, 1.3.1.9), encoded by ADJ77_RS07160.
- ATP + CoA + hexadecenoate → PPi + AMP + Hexadecenoyl-CoA in the cytosol. fatty-acid--CoA ligase (hexadecenoate), peroxisomal, encoded by ADJ77_RS00045 and ADJ77_RS04625 and ADJ77_RS10040 and ADJ77_RS08635.
- NADH + H+ + (2E)-Octenoyl-[acp] → NAD + Octanoyl-ACP in the cytosol. Octanoyl-[acyl-carrier protein]:malonyl-CoA C-acyltransferase(decarboxylating, oxoacyl- and enoyl-reducing) (EC 1.3.1.9, 2.3.1.86), encoded by ADJ77_RS07160.
- ATP + CoA + Palmitate → PPi + AMP + H+ + Palmitoyl-CoA in the cytosol. Palmitate:CoA ligase (AMP-forming) (EC 6.2.1.3), encoded by ADJ77_RS00045 and ADJ77_RS04625 and ADJ77_RS10040 and ADJ77_RS08635.
- NADH + H+ + (2E)-Hexadecenoyl-[acp] → NAD + hexadecanoyl-acp in the cytosol. Hexadecanoyl-[acyl-carrier protein]:malonyl-CoA C-acyltransferase(decarboxylating, oxoacyl- and enoyl-reducing) (EC 1.3.1.9, 2.3.1.86), encoded by ADJ77_RS07160.
- NADH + 2 H+ + (2E)-Tetradecenoyl-[acp] → NAD + Myristoyl-ACP in the cytosol. Tetradecanoyl-[acyl-carrier protein]:malonyl-CoA C-acyltransferase(decarboxylating, oxoacyl- and enoyl-reducing) (EC 1.3.1.9, 2.3.1.86), encoded by ADJ77_RS07160.
- NADH + H+ + (2E)-Hexenoyl-[acp] → NAD + Hexanoyl-ACP in the cytosol. Hexanoyl-[acyl-carrier protein]:malonyl-CoA C-acyltransferase(decarboxylating, oxoacyl- and enoyl-reducing) (EC 1.3.1.9, 2.3.1.86), encoded by ADJ77_RS07160.

Genes: ADJ77_RS06460, ADJ77_RS00360, ADJ77_RS07160, ADJ77_RS09755, ADJ77_RS09450, ADJ77_RS09460, ADJ77_RS00045, ADJ77_RS04625, ADJ77_RS10040, ADJ77_RS08635